Arginine and proline metabolism in Faecalitalea cylindroides (metagenomic species pangenome msp_0698)
Subsystem of Gut microbiome atlas model msp_0698, a genome-scale metabolic model of Faecalitalea cylindroides (metagenomic species pangenome msp_0698). It holds 20 reactions.
The model file names no subsystems; reactions are grouped by the subsystem or pathway that their identifiers have in BiGG, VMH, KEGG or MetaCyc, so a group may be only a fragment of its pathway.

1. Urea:carbon-dioxide ligase (ADP-forming), EC 6.3.4.6
   ATP + Urea + H2CO3 → ADP + Phosphate + H+ + Allophanate  (cytosol)

2. N-Carbamoylputrescine amidohydrolase, EC 3.5.1.53
   H2O + 2 H+ + N-Carbamoylputrescine → CO2 + NH3 + Putrescine  (cytosol)

3. putrescine:2-oxoglutarate aminotransferase, EC 2.6.1.29, 2.6.1.82
   2-Oxoglutarate + Putrescine ⇌ L-Glutamate + 4-Aminobutanal  (cytosol)

4. ATP:L-glutamate 5-phosphotransferase, EC 2.7.2.11
   ATP + L-Glutamate + H+ ⇌ ADP + L-Glutamyl 5-phosphate  (cytosol)

5. L-Glutamate-5-semialdehyde:NADP+ 5-oxidoreductase (phosphorylationg), EC 1.2.1.41
   NADP + Phosphate + L-Glutamate5-semialdehyde ⇌ NADPH + L-Glutamyl 5-phosphate  (cytosol)

6. N2-Acetyl-L-ornithine:L-glutamate N-acetyltransferase, EC 2.3.1.35
   L-Glutamate + N-Acetylornithine ⇌ Ornithine + N-Acetyl-L-glutamate  (cytosol)

7. L-Ornithine carboxy-lyase, EC 4.1.1.17
   Ornithine + H+ → CO2 + Putrescine  (cytosol)

8. Carbamoyl-phosphate:L-ornithine carbamoyltransferase, EC 2.1.3.3
   Ornithine + Carbamoylphosphate → Phosphate + 2 H+ + Citrulline  (cytosol)

9. ATP:N-acetyl-L-glutamate 5-phosphotransferase, EC 2.7.2.8
   ATP + H+ + N-Acetyl-L-glutamate ⇌ ADP + n-acetylglutamyl-phosphate  (cytosol)

10. N-Acetyl-L-glutamate-5-semialdehyde:NADP+ 5-oxidoreductase, EC 1.2.1.38
   NADP + Phosphate + 2-Acetamido-5-oxopentanoate ⇌ NADPH + n-acetylglutamyl-phosphate  (cytosol)

11. N2-Acetyl-L-ornithine:2-oxoglutarate aminotransferase, EC 2.6.1.11
   2-Oxoglutarate + N-Acetylornithine ⇌ L-Glutamate + 2-Acetamido-5-oxopentanoate  (cytosol)

12. 4-Aminobutyraldehyde:NAD+ oxidoreductase, EC 1.2.1.3
   H2O + NADP + 4-Aminobutanal → NADPH + 2 H+ + GABA  (cytosol)

13. L-Histidine:4-aminobutanoate ligase (AMP-forming), EC 6.3.2.11
   ATP + L-Histidine + GABA → PPi + AMP + Homocarnosine  (cytosol)

14. 4-aminobutanal:NAD+ 1-oxidoreductase, EC 1.2.1.19, 1.2.1.3
   H2O + NAD + 4-Aminobutanal → NADH + 2 H+ + GABA  (cytosol)

15. L-Proline:NAD+ 5-oxidoreductase, EC 1.5.1.2
   NAD + L-Proline ⇌ NADH + H+ + 1-Pyrroline-5-carboxylate  (cytosol)

16. L-Proline:NADP+ 5-oxidoreductase, EC 1.5.1.2
   NADP + L-Proline ⇌ NADPH + H+ + 1-Pyrroline-5-carboxylate  (cytosol)

17. N-Methylimidazolidine-2,4-dione amidohydrolase (ATP-hydrolysing), EC 3.5.2.14
   2 H2O + ATP + N-Methylhydantoin → ADP + Phosphate + 2 H+ + N-Carbamoylsarcosine  (cytosol)

18. trans-4-Hydroxy-L-proline:NAD+ 5-oxidoreductase, EC 1.5.1.2, 1.5.1.12
   NAD + trans-4-Hydroxy-L-proline ⇌ NADH + H+ + 3-Hydroxy-L-1-pyrroline-5-carboxylate  (cytosol)

19. trans-4-Hydroxy-L-proline:NADP+ 5-oxidoreductase, EC 1.5.1.2, 1.5.1.12
   NADP + trans-4-Hydroxy-L-proline ⇌ NADPH + H+ + 3-Hydroxy-L-1-pyrroline-5-carboxylate  (cytosol)

20. N4-Acetylaminobutanal:NAD+ oxidoreductase, EC 1.2.1.3
   H2O + NAD + N4-Acetylaminobutanal → NADH + 2 H+ + 4-Acetamidobutanoate  (cytosol)